# Cardiolipin Biosynthesis CL(i-13:0/a-25:0/i-19:0/a-21:0) (SMP0056798, PW057718)

Organism: Homo sapiens
Category: Metabolite Pathway / Disease

## Description
Cardiolipin (CL) is an important component of the inner mitochondrial membrane where it constitutes about 20% of the total lipid composition. It is essential for the optimal function of numerous enzymes that are involved in mitochondrial energy metabolism. (Wikipedia) Cardiolipin biosynthesis occurs mainly in the mitochondria, but there also exists an alternative synthesis route for CDP-diacylglycerol that takes place in the endoplasmic reticulum. This second route may supplement this pathway. All membrane-localized enzymes are coloured dark green in the image. First, dihydroxyacetone phosphate (or glycerone phosphate) from glycolysis is used by the cytosolic enzyme glycerol-3-phosphate dehydrogenase [NAD(+)] to synthesize sn-glycerol 3-phosphate. Second, the mitochondrial outer membrane enzyme glycerol-3-phosphate acyltransferase esterifies an acyl-group to the sn-1 position of sn-glycerol 3-phosphate to form 1-acyl-sn-glycerol 3-phosphate (lysophosphatidic acid or LPA). Third, the enzyme 1-acyl-sn-glycerol-3-phosphate acyltransferase converts LPA into phosphatidic acid (PA or 1,2-diacyl-sn-glycerol 3-phosphate) by esterifying an acyl-group to the sn-2 position of the glycerol backbone. PA is then transferred to the inner mitochondrial membrane to continue cardiolipin synthesis. Fourth, magnesium-dependent phosphatidate cytidylyltransferase catalyzes the conversion of PA into CDP-diacylglycerol. Fifth, CDP-diacylglycerol--glycerol-3-phosphate 3-phosphatidyltransferase synthesizes phosphatidylglycerophosphate (PGP). Sixth, phosphatidylglycerophosphatase and protein-tyrosine phosphatase dephosphorylates PGP to form phosphatidylglycerol (PG). Last, cardiolipin synthase catalyzes the synthesis of cardiolipin by transferring a phosphatidyl group from a second CDP-diacylglycerol to PG. It requires a divalent metal cation cofactor. Newly synthesized cardiolipins undergo remodeling, a process carried out by the enzyme tafazzin. A mutated tafazzin gene disrupts this post-synthetic remodeling and causes Barth syndrome (BTHS), an X-linked human disease (PMID: 16973164). BTHS patients seem to lack acyl specificity and consequently, many potential cardiolipin species can exist (PMID: 16226238).

## Steps
1. NADH + Dihydroxyacetone phosphate + Hydrogen Ion => NAD + Glycerol 3-phosphate; enzyme: Glycerol-3-phosphate dehydrogenase [NAD(+)], cytoplasmic (GPD1)
2. Isotridecanoyl-CoA + Glycerol 3-phosphate => Coenzyme A + LPA(i-13:0/0:0); enzyme: Glycerol-3-phosphate acyltransferase 1, mitochondrial (GPAM)
3. LPA(i-13:0/0:0) + Anteisopentacosanoyl-CoA => Coenzyme A + PA(i-13:0/a-25:0); enzyme: 1-acyl-sn-glycerol-3-phosphate acyltransferase epsilon (AGPAT5)
4. Cytidine triphosphate + PA(i-13:0/a-25:0) => CDP-DG(i-13:0/a-25:0) + Pyrophosphate; enzyme: Phosphatidate cytidylyltransferase 2 (CDS2); EC 2.7.7.41
5. CDP-DG(i-13:0/a-25:0) + Glycerol 3-phosphate => Cytidine monophosphate + PGP(i-13:0/a-25:0); enzyme: CDP-diacylglycerol--glycerol-3-phosphate 3-phosphatidyltransferase, mitochondrial (PGS1); EC 2.7.8.5
6. Water + PGP(i-13:0/a-25:0) => PG(i-13:0/a-25:0) + Phosphate; enzyme: Phosphatidylglycerophosphatase and protein-tyrosine phosphatase 1 (PTPMT1)
7. CDP-DG(i-19:0/a-21:0) + PG(i-13:0/a-25:0) => Cytidine monophosphate + CL(i-13:0/a-25:0/i-19:0/a-21:0); enzyme: Cardiolipin synthase (CRLS1)

## Linked pathways
Glycolysis via Dihydroxyacetone phosphate

## Proteins
Phosphatidate cytidylyltransferase 2 (CDS2, O95674); Cardiolipin synthase (CRLS1, Q9UJA2); CDP-diacylglycerol--glycerol-3-phosphate 3-phosphatidyltransferase, mitochondrial (PGS1, Q32NB8); Glycerol-3-phosphate acyltransferase 1, mitochondrial (GPAM, Q9HCL2); Glycerol-3-phosphate dehydrogenase [NAD(+)], cytoplasmic (GPD1, P21695); Phosphatidylglycerophosphatase and protein-tyrosine phosphatase 1 (PTPMT1, Q8WUK0); 1-acyl-sn-glycerol-3-phosphate acyltransferase epsilon (AGPAT5, Q9NUQ2)

## Metabolites
Anteisopentacosanoyl-CoA; CDP-DG(i-13:0/a-25:0); CDP-DG(i-19:0/a-21:0); CL(i-13:0/a-25:0/i-19:0/a-21:0); Coenzyme A; Cytidine monophosphate; Cytidine triphosphate; Dihydroxyacetone phosphate; Glycerol 3-phosphate; Hydrogen Ion; Isotridecanoyl-CoA; LPA(i-13:0/0:0); NAD; NADH; PA(i-13:0/a-25:0); PG(i-13:0/a-25:0); PGP(i-13:0/a-25:0); Phosphate; Pyrophosphate; Water

## References
PMID 16678169, PMID 21173190, PMID 22409430, PMID 18238778, PMID 16460752, PMID 24549054, PMID 7772607, PMID 14702039, PMID 17974005